Pathway: Sulfur relay system - Curtobacterium sp. 458
KEGG pathway curb04122
Organism: Curtobacterium sp. 458 (Prokaryotes > Bacteria > Actinomycetota > Curtobacterium)
Derived from the reference map by orthology, which does not show that the pathway is active here.
Only part of this genome's gene assignments is listed here.
Class: Genetic Information Processing > Folding, sorting and degradation

Ubiquitin and ubiquitin-like proteins (Ubls) are signalling messengers that control many cellular functions, such as cell proliferation, apoptosis, and DNA repair. It is suggested that Ub-protein modification evolved from prokaryotic sulfurtransfer systems. Molybdenum cofactor (Moco) and thiamin are sulfur-containing cofactors whose biosynthesis includes a key sulfur transfer step that uses unique sulfur carrier proteins, MoaD and ThiS. Ubiquitin, MoaD, and ThiS are all structurally related proteins whose C-termini are activated through adenylation by homologous E1-like enzymes. s2T biosynthesis may share similar chemistry with Moco and thiamin synthesis. In Saccharomyces cerevisiae, Urm1 and Uba4 function as part of a ubl protein conjugation system, though they have sequence homology to bacterial sulfur-transfer enzymes and the ability to function in sulfur transfer.

Genes
moaC (QPJ90_01690): cyclic pyranopterin monophosphate synthase [K03637; EC 4.6.1.17]
moaA (QPJ90_08885): GTP 3',8-cyclase [K03639; EC 4.1.99.22]
